Acidaminococcus fermentans DSM 20731 (complicatedZ/CGP): Transport (part 12 of 13)
Organism: Acidaminococcus fermentans DSM 20731
2638 reactions and 233 genes.
The model file names no subsystems; reactions are grouped by the subsystem or pathway that their identifiers have in BiGG, VMH, KEGG or MetaCyc, so a group may be only a fragment of its pathway.

- 1-hydroxy S-ibuprofen [extracellular space] -> 1-hydroxy S-ibuprofen [periplasm]. 1-hydroxy S-ibuprofen diffusion extracellular to periplasm, no gene assigned.
- 1-hydroxy S-ibuprofen [periplasm] -> 1-hydroxy S-ibuprofen [extracellular space]. 1-hydroxy S-ibuprofen diffusion extracellular to periplasm, no gene assigned.
- 1-hydroxy S-ibuprofen-glucuronide [extracellular space] -> 1-hydroxy S-ibuprofen-glucuronide [periplasm]. 1-hydroxy S-ibuprofen-glucuronide diffusion extracellular to periplasm, no gene assigned.
- 1-hydroxy S-ibuprofen-glucuronide [periplasm] -> 1-hydroxy S-ibuprofen-glucuronide [extracellular space]. 1-hydroxy S-ibuprofen-glucuronide diffusion extracellular to periplasm, no gene assigned.
- Diclofenac Acyl Glucuronide [extracellular space] -> Diclofenac Acyl Glucuronide [periplasm]. Diclofenac Acyl Glucuronide diffusion extracellular to periplasm, no gene assigned.
- Diclofenac Acyl Glucuronide [periplasm] -> Diclofenac Acyl Glucuronide [extracellular space]. Diclofenac Acyl Glucuronide diffusion extracellular to periplasm, no gene assigned.
- Diclofenac [extracellular space] -> Diclofenac [periplasm]. Diclofenac diffusion extracellular to periplasm, no gene assigned.
- Diclofenac [periplasm] -> Diclofenac [extracellular space]. Diclofenac diffusion extracellular to periplasm, no gene assigned.
- Hesperetin 3,7-Diglucuronide [extracellular space] -> Hesperetin 3,7-Diglucuronide [periplasm]. Hesperetin 3,7-Diglucuronide diffusion extracellular to periplasm, no gene assigned.
- Hesperetin 3,7-Diglucuronide [periplasm] -> Hesperetin 3,7-Diglucuronide [extracellular space]. Hesperetin 3,7-Diglucuronide diffusion extracellular to periplasm, no gene assigned.
- H+ [extracellular space] + Indole [extracellular space] -> H+ [cytosol] + Indole [cytosol]. Indole transport via proton symport, reversible, no gene assigned. MetaNetX MNXR3104.
- H+ [cytosol] + Indole [cytosol] -> H+ [extracellular space] + Indole [extracellular space]. Indole transport via proton symport, reversible, no gene assigned. MetaNetX MNXR3104.
- Indole [extracellular space] -> Indole [periplasm]. Indole diffusion extracellular to periplasm, no gene assigned.
- H+ [periplasm] + Indole [periplasm] -> H+ [cytosol] + Indole [cytosol]. Indole transport via proton symport, reversible, periplasmatic, no gene assigned.
- H+ [cytosol] + Indole [cytosol] -> H+ [periplasm] + Indole [periplasm]. Indole transport via proton symport, reversible, periplasmatic, no gene assigned.
- Indole [periplasm] -> Indole [extracellular space]. Indole diffusion extracellular to periplasm, no gene assigned.
- 1-OH-midazolam-glucuronide [extracellular space] -> 1-OH-midazolam-glucuronide [periplasm]. 1-OH-midazolam-glucuronide diffusion extracellular to periplasm, no gene assigned.
- 1-OH-midazolam-glucuronide [periplasm] -> 1-OH-midazolam-glucuronide [extracellular space]. 1-OH-midazolam-glucuronide diffusion extracellular to periplasm, no gene assigned.
- Di-N-Desethylamiodarone Glucuronide Conjugate (DDEA_Glc) [extracellular space] -> Di-N-Desethylamiodarone Glucuronide Conjugate (DDEA_Glc) [periplasm]. Di-N-Desethylamiodarone Glucuronide Conjugate (DDEA_Glc)  diffusion extracellular to periplasm, no gene assigned.
- Di-N-Desethylamiodarone Glucuronide Conjugate (DDEA_Glc) [periplasm] -> Di-N-Desethylamiodarone Glucuronide Conjugate (DDEA_Glc) [extracellular space]. Di-N-Desethylamiodarone Glucuronide Conjugate (DDEA_Glc)  diffusion extracellular to periplasm, no gene assigned.
- Hesperetin 3-O-Glucuronide 7-Sulfate [extracellular space] -> Hesperetin 3-O-Glucuronide 7-Sulfate [periplasm]. Hesperetin 3-O-Glucuronide 7-Sulfate diffusion extracellular to periplasm, no gene assigned.
- Hesperetin 3-O-Glucuronide 7-Sulfate [periplasm] -> Hesperetin 3-O-Glucuronide 7-Sulfate [extracellular space]. Hesperetin 3-O-Glucuronide 7-Sulfate diffusion extracellular to periplasm, no gene assigned.
- Hesperetin 3-O-Glucuronide (Aglycone Of Hesperidin) [extracellular space] -> Hesperetin 3-O-Glucuronide (Aglycone Of Hesperidin) [periplasm]. Hesperetin 3-O-Glucuronide (Aglycone Of Hesperidin) diffusion extracellular to periplasm, no gene assigned.
- Hesperetin 3-O-Glucuronide (Aglycone Of Hesperidin) [periplasm] -> Hesperetin 3-O-Glucuronide (Aglycone Of Hesperidin) [extracellular space]. Hesperetin 3-O-Glucuronide (Aglycone Of Hesperidin) diffusion extracellular to periplasm, no gene assigned.
- 2-Demethylmenaquinone 8 [extracellular space] -> 2-Demethylmenaquinone 8 [periplasm]. 2-Demethylmenaquinone 8 diffusion extracellular to periplasm, no gene assigned.
- 2-Demethylmenaquinone 8 [periplasm] -> 2-Demethylmenaquinone 8 [extracellular space]. 2-Demethylmenaquinone 8 diffusion extracellular to periplasm, no gene assigned.
- Tyr-194 of apo-glycogenin protein (primer for glycogen synthesis) [extracellular space] -> Tyr-194 of apo-glycogenin protein (primer for glycogen synthesis) [periplasm]. Tyr-194 of apo-glycogenin protein (primer for glycogen synthesis) diffusion extracellular to periplasm, no gene assigned.
- Tyr-194 of apo-glycogenin protein (primer for glycogen synthesis) [periplasm] -> Tyr-194 of apo-glycogenin protein (primer for glycogen synthesis) [extracellular space]. Tyr-194 of apo-glycogenin protein (primer for glycogen synthesis) diffusion extracellular to periplasm, no gene assigned.
- Tetrathionate [extracellular space] -> Tetrathionate [periplasm]. Tetrathionate diffusion extracellular to periplasm, no gene assigned.
- Tetrathionate [periplasm] -> Tetrathionate [extracellular space]. Tetrathionate diffusion extracellular to periplasm, no gene assigned.
- H+ [cytosol] + Nicotinamide [cytosol] -> H+ [periplasm] + Nicotinamide [periplasm]. Nicotinamide transport by proton symport reversible, periplasmatic, no gene assigned.
- H+ [periplasm] + Nicotinamide [periplasm] -> H+ [cytosol] + Nicotinamide [cytosol]. Nicotinamide transport by proton symport reversible, periplasmatic, no gene assigned.
- H+ [cytosol] + Nicotinamide [cytosol] -> H+ [extracellular space] + Nicotinamide [extracellular space]. Nicotinamide transport by proton symport reversible, no gene assigned. MetaNetX MNXR29121.
- Nicotinamide [extracellular space] -> Nicotinamide [periplasm]. Nicotinamide diffusion extracellular to periplasm, no gene assigned.
- Nicotinamide [periplasm] -> Nicotinamide [extracellular space]. Nicotinamide diffusion extracellular to periplasm, no gene assigned.
- H+ [extracellular space] + Nicotinamide [extracellular space] -> H+ [cytosol] + Nicotinamide [cytosol]. Nicotinamide transport by proton symport reversible, no gene assigned. MetaNetX MNXR29121.
- Xyloglucan [extracellular space] -> Xyloglucan [periplasm]. Xyluglucan, PMID:16663672, Fry SC 1989. 600 glc_D, 360 xyl_D, 108 gal, 60 fuc_L, 6 arab_L diffusion extracellular to periplasm, no gene assigned.
- Xyloglucan [periplasm] -> Xyloglucan [extracellular space]. Xyluglucan, PMID:16663672, Fry SC 1989. 600 glc_D, 360 xyl_D, 108 gal, 60 fuc_L, 6 arab_L diffusion extracellular to periplasm, no gene assigned.
- Tryptamine [extracellular space] -> Tryptamine [periplasm]. Tryptamine diffusion extracellular to periplasm, no gene assigned.
- Tryptamine [periplasm] -> Tryptamine [extracellular space]. Tryptamine diffusion extracellular to periplasm, no gene assigned.
- glycochenodeoxycholate [extracellular space] -> glycochenodeoxycholate [periplasm]. glycochenodeoxycholate diffusion extracellular to periplasm, no gene assigned.
- glycochenodeoxycholate [periplasm] -> glycochenodeoxycholate [extracellular space]. glycochenodeoxycholate diffusion extracellular to periplasm, no gene assigned.
- Raffinose [extracellular space] -> Raffinose [periplasm]. Raffinose diffusion extracellular to periplasm, no gene assigned.
- Raffinose [periplasm] -> Raffinose [extracellular space]. Raffinose diffusion extracellular to periplasm, no gene assigned.
- H+ [periplasm] + xanthosine [periplasm] -> H+ [cytosol] + xanthosine [cytosol]. Xanthosine transport via proton symport (periplasm), periplasmatic, no gene assigned.
- H+ [cytosol] + xanthosine [cytosol] -> H+ [periplasm] + xanthosine [periplasm]. Xanthosine transport via proton symport (periplasm), periplasmatic, no gene assigned.
- xanthosine [periplasm] -> xanthosine [extracellular space]. xanthosine diffusion extracellular to periplasm, no gene assigned.
- xanthosine [extracellular space] -> xanthosine [periplasm]. xanthosine diffusion extracellular to periplasm, no gene assigned.
- Sorivudine [extracellular space] -> Sorivudine [periplasm]. Sorivudine diffusion extracellular to periplasm, no gene assigned.
- Sorivudine [periplasm] -> Sorivudine [extracellular space]. Sorivudine diffusion extracellular to periplasm, no gene assigned.
- Stachyose [extracellular space] -> Stachyose [periplasm]. Stachyose diffusion extracellular to periplasm, no gene assigned.
- Stachyose [periplasm] -> Stachyose [extracellular space]. Stachyose diffusion extracellular to periplasm, no gene assigned.
- glycocholate [extracellular space] -> glycocholate [periplasm]. Glycocholate diffusion extracellular to periplasm, no gene assigned.
- glycocholate [periplasm] -> glycocholate [extracellular space]. Glycocholate diffusion extracellular to periplasm, no gene assigned.
- NMN [extracellular space] -> NMN [periplasm]. NMN diffusion extracellular to periplasm, no gene assigned.
- NMN [periplasm] -> NMN [extracellular space]. NMN diffusion extracellular to periplasm, no gene assigned.
- 4-Amino-5-hydroxymethyl-2-methylpyrimidine [extracellular space] -> 4-Amino-5-hydroxymethyl-2-methylpyrimidine [periplasm]. 4-Amino-5-hydroxymethyl-2-methylpyrimidine diffusion extracellular to periplasm, no gene assigned.
- 4-Amino-5-hydroxymethyl-2-methylpyrimidine [periplasm] -> 4-Amino-5-hydroxymethyl-2-methylpyrimidine [extracellular space]. 4-Amino-5-hydroxymethyl-2-methylpyrimidine diffusion extracellular to periplasm, no gene assigned.
- Tolfenamic Acid 2 [extracellular space] -> Tolfenamic Acid 2 [periplasm]. Tolfenamic Acid 2 diffusion extracellular to periplasm, no gene assigned.
- Tolfenamic Acid 2 [periplasm] -> Tolfenamic Acid 2 [extracellular space]. Tolfenamic Acid 2 diffusion extracellular to periplasm, no gene assigned.
- Tolfenamic Acid 2A [extracellular space] -> Tolfenamic Acid 2A [periplasm]. Tolfenamic Acid 2A diffusion extracellular to periplasm, no gene assigned.
- Tolfenamic Acid 2A [periplasm] -> Tolfenamic Acid 2A [extracellular space]. Tolfenamic Acid 2A diffusion extracellular to periplasm, no gene assigned.
- Sulfinpyrazone [extracellular space] -> Sulfinpyrazone [periplasm]. Sulfinpyrazone diffusion extracellular to periplasm, no gene assigned.
- Sulfinpyrazone [periplasm] -> Sulfinpyrazone [extracellular space]. Sulfinpyrazone diffusion extracellular to periplasm, no gene assigned.
- Sitagliptin M3 (Ether Glucuronide Conjugate Of A Hydroxylated Derivative) [extracellular space] -> Sitagliptin M3 (Ether Glucuronide Conjugate Of A Hydroxylated Derivative) [periplasm]. Sitagliptin M3 (Ether Glucuronide Conjugate Of A Hydroxylated Derivative) diffusion extracellular to periplasm, no gene assigned.
- Sitagliptin M3 (Ether Glucuronide Conjugate Of A Hydroxylated Derivative) [periplasm] -> Sitagliptin M3 (Ether Glucuronide Conjugate Of A Hydroxylated Derivative) [extracellular space]. Sitagliptin M3 (Ether Glucuronide Conjugate Of A Hydroxylated Derivative) diffusion extracellular to periplasm, no gene assigned.
- Sitagliptin M4 (N-Carbomyl Glucuronide Conjugate) [extracellular space] -> Sitagliptin M4 (N-Carbomyl Glucuronide Conjugate) [periplasm]. Sitagliptin M4 (N-Carbomyl Glucuronide Conjugate) diffusion extracellular to periplasm, no gene assigned.
- Sitagliptin M4 (N-Carbomyl Glucuronide Conjugate) [periplasm] -> Sitagliptin M4 (N-Carbomyl Glucuronide Conjugate) [extracellular space]. Sitagliptin M4 (N-Carbomyl Glucuronide Conjugate) diffusion extracellular to periplasm, no gene assigned.
- Sitagliptin [extracellular space] -> Sitagliptin [periplasm]. Sitagliptin diffusion extracellular to periplasm, no gene assigned.
- Sitagliptin [periplasm] -> Sitagliptin [extracellular space]. Sitagliptin diffusion extracellular to periplasm, no gene assigned.
- starch, structure 1 (1,6-{7[1,4-Glc], 4[1,4-Glc]}) [extracellular space] -> starch, structure 1 (1,6-{7[1,4-Glc], 4[1,4-Glc]}) [periplasm]. starch, structure 1 (1,6-{7[1,4-Glc], 4[1,4-Glc]}) diffusion extracellular to periplasm, no gene assigned.
- starch, structure 1 (1,6-{7[1,4-Glc], 4[1,4-Glc]}) [periplasm] -> starch, structure 1 (1,6-{7[1,4-Glc], 4[1,4-Glc]}) [extracellular space]. starch, structure 1 (1,6-{7[1,4-Glc], 4[1,4-Glc]}) diffusion extracellular to periplasm, no gene assigned.
- H+ [periplasm] + mucolactone [periplasm] -> H+ [cytosol] + mucolactone [cytosol]. Mucolactone transport in via proton symport reversible periplasmatic, no gene assigned.
- H+ [cytosol] + mucolactone [cytosol] -> H+ [periplasm] + mucolactone [periplasm]. Mucolactone transport in via proton symport reversible periplasmatic, no gene assigned.
- mucolactone [periplasm] -> mucolactone [extracellular space]. Mucolactone diffusion extracellular to periplasm, no gene assigned.
- mucolactone [extracellular space] -> mucolactone [periplasm]. Mucolactone diffusion extracellular to periplasm, no gene assigned.
- starch, structure 2 (1,6-{2[1,4-Glc], [1,4-Glc]}) [extracellular space] -> starch, structure 2 (1,6-{2[1,4-Glc], [1,4-Glc]}) [periplasm]. starch, structure 2 (1,6-{2[1,4-Glc], [1,4-Glc]}) diffusion extracellular to periplasm, no gene assigned.
- starch, structure 2 (1,6-{2[1,4-Glc], [1,4-Glc]}) [periplasm] -> starch, structure 2 (1,6-{2[1,4-Glc], [1,4-Glc]}) [extracellular space]. starch, structure 2 (1,6-{2[1,4-Glc], [1,4-Glc]}) diffusion extracellular to periplasm, no gene assigned.
- S-4-Hydroxywarfarin Glucuronate [extracellular space] -> S-4-Hydroxywarfarin Glucuronate [periplasm]. S-4-Hydroxywarfarin Glucuronate diffusion extracellular to periplasm, no gene assigned.
- S-4-Hydroxywarfarin Glucuronate [periplasm] -> S-4-Hydroxywarfarin Glucuronate [extracellular space]. S-4-Hydroxywarfarin Glucuronate diffusion extracellular to periplasm, no gene assigned.
- S-4-Hydroxywarfarin [extracellular space] -> S-4-Hydroxywarfarin [periplasm]. S-4-Hydroxywarfarin diffusion extracellular to periplasm, no gene assigned.
- S-4-Hydroxywarfarin [periplasm] -> S-4-Hydroxywarfarin [extracellular space]. S-4-Hydroxywarfarin diffusion extracellular to periplasm, no gene assigned.
- S-6-Hydroxywarfarin Glucuronate [extracellular space] -> S-6-Hydroxywarfarin Glucuronate [periplasm]. S-6-Hydroxywarfarin Glucuronate diffusion extracellular to periplasm, no gene assigned.
- S-6-Hydroxywarfarin Glucuronate [periplasm] -> S-6-Hydroxywarfarin Glucuronate [extracellular space]. S-6-Hydroxywarfarin Glucuronate diffusion extracellular to periplasm, no gene assigned.
- S-6-Hydroxywarfarin [extracellular space] -> S-6-Hydroxywarfarin [periplasm]. S-6-Hydroxywarfarin diffusion extracellular to periplasm, no gene assigned.
- S-6-Hydroxywarfarin [periplasm] -> S-6-Hydroxywarfarin [extracellular space]. S-6-Hydroxywarfarin diffusion extracellular to periplasm, no gene assigned.
- N-(2-Methyl-3-Chlorophenyl)-Anthranilic Acid [extracellular space] -> N-(2-Methyl-3-Chlorophenyl)-Anthranilic Acid [periplasm]. N-(2-Methyl-3-Chlorophenyl)-Anthranilic Acid diffusion extracellular to periplasm, no gene assigned.
- N-(2-Methyl-3-Chlorophenyl)-Anthranilic Acid [periplasm] -> N-(2-Methyl-3-Chlorophenyl)-Anthranilic Acid [extracellular space]. N-(2-Methyl-3-Chlorophenyl)-Anthranilic Acid diffusion extracellular to periplasm, no gene assigned.
- Troglitazone Glucuronide [extracellular space] -> Troglitazone Glucuronide [periplasm]. Troglitazone Glucuronide diffusion extracellular to periplasm, no gene assigned.
- Troglitazone Glucuronide [periplasm] -> Troglitazone Glucuronide [extracellular space]. Troglitazone Glucuronide diffusion extracellular to periplasm, no gene assigned.
- Troglitazone [extracellular space] -> Troglitazone [periplasm]. Troglitazone diffusion extracellular to periplasm, no gene assigned.
- Troglitazone [periplasm] -> Troglitazone [extracellular space]. Troglitazone diffusion extracellular to periplasm, no gene assigned.
- thiomethyl-sulphoxide-conjugate-acetaminophen [extracellular space] -> thiomethyl-sulphoxide-conjugate-acetaminophen [periplasm]. thiomethyl-sulphoxide-conjugate-acetaminophen diffusion extracellular to periplasm, no gene assigned.
- thiomethyl-sulphoxide-conjugate-acetaminophen [periplasm] -> thiomethyl-sulphoxide-conjugate-acetaminophen [extracellular space]. thiomethyl-sulphoxide-conjugate-acetaminophen diffusion extracellular to periplasm, no gene assigned.
- D-ribose [extracellular space] -> D-ribose [periplasm]. D-ribose diffusion extracellular to periplasm, no gene assigned.
- D-ribose [periplasm] -> D-ribose [extracellular space]. D-ribose diffusion extracellular to periplasm, no gene assigned.
- Tolfenamic Acid 1A [extracellular space] -> Tolfenamic Acid 1A [periplasm]. Tolfenamic Acid 1A diffusion extracellular to periplasm, no gene assigned.
- Tolfenamic Acid 1A [periplasm] -> Tolfenamic Acid 1A [extracellular space]. Tolfenamic Acid 1A diffusion extracellular to periplasm, no gene assigned.
- Tolfenamic Acid 1B [extracellular space] -> Tolfenamic Acid 1B [periplasm]. Tolfenamic Acid 1B diffusion extracellular to periplasm, no gene assigned.
- Tolfenamic Acid 1B [periplasm] -> Tolfenamic Acid 1B [extracellular space]. Tolfenamic Acid 1B diffusion extracellular to periplasm, no gene assigned.
- Tolfenamic Acid 1X [extracellular space] -> Tolfenamic Acid 1X [periplasm]. Tolfenamic Acid 1X diffusion extracellular to periplasm, no gene assigned.
- Tolfenamic Acid 1X [periplasm] -> Tolfenamic Acid 1X [extracellular space]. Tolfenamic Acid 1X diffusion extracellular to periplasm, no gene assigned.
- 8,14-Dihydroxyefavirenz Glucuronide [extracellular space] -> 8,14-Dihydroxyefavirenz Glucuronide [periplasm]. 8,14-Dihydroxyefavirenz Glucuronide diffusion extracellular to periplasm, no gene assigned.
- 8,14-Dihydroxyefavirenz Glucuronide [periplasm] -> 8,14-Dihydroxyefavirenz Glucuronide [extracellular space]. 8,14-Dihydroxyefavirenz Glucuronide diffusion extracellular to periplasm, no gene assigned.
- 8,14-Dihydroxyefavirenz [extracellular space] -> 8,14-Dihydroxyefavirenz [periplasm]. 8,14-Dihydroxyefavirenz diffusion extracellular to periplasm, no gene assigned.
- 8,14-Dihydroxyefavirenz [periplasm] -> 8,14-Dihydroxyefavirenz [extracellular space]. 8,14-Dihydroxyefavirenz diffusion extracellular to periplasm, no gene assigned.
- H+ [periplasm] + Thiamin monophosphate [periplasm] -> H+ [cytosol] + Thiamin monophosphate [cytosol]. Thiamin monophosphate transport in via proton symport, irreversible, periplasmatic, no gene assigned.
- H+ [cytosol] + Thiamin monophosphate [cytosol] -> H+ [periplasm] + Thiamin monophosphate [periplasm]. Thiamin monophosphate transport in via proton symport, irreversible, periplasmatic, no gene assigned.
- Thiamin monophosphate [periplasm] -> Thiamin monophosphate [extracellular space]. Thiamin monophosphate diffusion extracellular to periplasm, no gene assigned.
- Thiamin monophosphate [extracellular space] -> Thiamin monophosphate [periplasm]. Thiamin monophosphate diffusion extracellular to periplasm, no gene assigned.
- N-acetyl-D-mannosamine [extracellular space] -> N-acetyl-D-mannosamine [periplasm]. N-acetyl-D-mannosamine diffusion extracellular to periplasm, no gene assigned.
- N-acetyl-D-mannosamine [periplasm] -> N-acetyl-D-mannosamine [extracellular space]. N-acetyl-D-mannosamine diffusion extracellular to periplasm, no gene assigned.
- N-acetyl-D-mannosamine [extracellular space] + H+ [extracellular space] -> N-acetyl-D-mannosamine [cytosol] + H+ [cytosol]. N-acetyl-D-mannosamine proton symport, no gene assigned. MetaNetX MNXR79895.
- N-acetyl-D-mannosamine [cytosol] + H+ [cytosol] -> N-acetyl-D-mannosamine [periplasm] + H+ [periplasm]. N-acetyl-D-mannosamine proton symport, periplasmatic, no gene assigned.
- N-acetyl-D-mannosamine [periplasm] + H+ [periplasm] -> N-acetyl-D-mannosamine [cytosol] + H+ [cytosol]. N-acetyl-D-mannosamine proton symport, periplasmatic, no gene assigned.
- N-acetyl-D-mannosamine [cytosol] + H+ [cytosol] -> N-acetyl-D-mannosamine [extracellular space] + H+ [extracellular space]. N-acetyl-D-mannosamine proton symport, no gene assigned. MetaNetX MNXR79895.
- 3-Hydroxydesloratadine [extracellular space] -> 3-Hydroxydesloratadine [periplasm]. 3-Hydroxydesloratadine diffusion extracellular to periplasm, no gene assigned.
- 3-Hydroxydesloratadine [periplasm] -> 3-Hydroxydesloratadine [extracellular space]. 3-Hydroxydesloratadine diffusion extracellular to periplasm, no gene assigned.
- 3-Hydroxy N-Desethylamiodarone Glucuronide (3-Hydroxy_MDEA_Glc) (M15) [extracellular space] -> 3-Hydroxy N-Desethylamiodarone Glucuronide (3-Hydroxy_MDEA_Glc) (M15) [periplasm]. 3-Hydroxy N-Desethylamiodarone Glucuronide (3-Hydroxy_MDEA_Glc) (M15) diffusion extracellular to periplasm, no gene assigned.
- 3-Hydroxy N-Desethylamiodarone Glucuronide (3-Hydroxy_MDEA_Glc) (M15) [periplasm] -> 3-Hydroxy N-Desethylamiodarone Glucuronide (3-Hydroxy_MDEA_Glc) (M15) [extracellular space]. 3-Hydroxy N-Desethylamiodarone Glucuronide (3-Hydroxy_MDEA_Glc) (M15) diffusion extracellular to periplasm, no gene assigned.
- 2-hydroxy-atorvastatin-acyl-glucuronide [extracellular space] -> 2-hydroxy-atorvastatin-acyl-glucuronide [periplasm]. 2-hydroxy-atorvastatin-acyl-glucuronide diffusion extracellular to periplasm, no gene assigned.
- 2-hydroxy-atorvastatin-acyl-glucuronide [periplasm] -> 2-hydroxy-atorvastatin-acyl-glucuronide [extracellular space]. 2-hydroxy-atorvastatin-acyl-glucuronide diffusion extracellular to periplasm, no gene assigned.
- 2-hydroxy-atorvastatin-acid / ortho-hydroxy-atorvastatin acid [extracellular space] -> 2-hydroxy-atorvastatin-acid / ortho-hydroxy-atorvastatin acid [periplasm]. 2-hydroxy-atorvastatin-acid / ortho-hydroxy-atorvastatin acid diffusion extracellular to periplasm, no gene assigned.
- 2-hydroxy-atorvastatin-acid / ortho-hydroxy-atorvastatin acid [periplasm] -> 2-hydroxy-atorvastatin-acid / ortho-hydroxy-atorvastatin acid [extracellular space]. 2-hydroxy-atorvastatin-acid / ortho-hydroxy-atorvastatin acid diffusion extracellular to periplasm, no gene assigned.
- 2-hydroxy-atorvastatin-lactone-glucuronide [extracellular space] -> 2-hydroxy-atorvastatin-lactone-glucuronide [periplasm]. 2-hydroxy-atorvastatin-lactone-glucuronide diffusion extracellular to periplasm, no gene assigned.
- 2-hydroxy-atorvastatin-lactone-glucuronide [periplasm] -> 2-hydroxy-atorvastatin-lactone-glucuronide [extracellular space]. 2-hydroxy-atorvastatin-lactone-glucuronide diffusion extracellular to periplasm, no gene assigned.
- 2-hydroxy-atorvastatin-lactone / ortho-hydroxy-atorvastatin lactone [extracellular space] -> 2-hydroxy-atorvastatin-lactone / ortho-hydroxy-atorvastatin lactone [periplasm]. 2-hydroxy-atorvastatin-lactone / ortho-hydroxy-atorvastatin lactone diffusion extracellular to periplasm, no gene assigned.
- 2-hydroxy-atorvastatin-lactone / ortho-hydroxy-atorvastatin lactone [periplasm] -> 2-hydroxy-atorvastatin-lactone / ortho-hydroxy-atorvastatin lactone [extracellular space]. 2-hydroxy-atorvastatin-lactone / ortho-hydroxy-atorvastatin lactone diffusion extracellular to periplasm, no gene assigned.
- 2-hydroxy S-ibuprofen-glucuronide [extracellular space] -> 2-hydroxy S-ibuprofen-glucuronide [periplasm]. 2-hydroxy S-ibuprofen-glucuronide diffusion extracellular to periplasm, no gene assigned.
- 2-hydroxy S-ibuprofen-glucuronide [periplasm] -> 2-hydroxy S-ibuprofen-glucuronide [extracellular space]. 2-hydroxy S-ibuprofen-glucuronide diffusion extracellular to periplasm, no gene assigned.
- 2-hydroxy-S-ibuprofen [extracellular space] -> 2-hydroxy-S-ibuprofen [periplasm]. 2-hydroxy-S-ibuprofen diffusion extracellular to periplasm, no gene assigned.
- 2-hydroxy-S-ibuprofen [periplasm] -> 2-hydroxy-S-ibuprofen [extracellular space]. 2-hydroxy-S-ibuprofen diffusion extracellular to periplasm, no gene assigned.
- 2-Hydroxy Carbamazepine Glucuronide [extracellular space] -> 2-Hydroxy Carbamazepine Glucuronide [periplasm]. 2-Hydroxy Carbamazepine Glucuronide diffusion extracellular to periplasm, no gene assigned.
- 2-Hydroxy Carbamazepine Glucuronide [periplasm] -> 2-Hydroxy Carbamazepine Glucuronide [extracellular space]. 2-Hydroxy Carbamazepine Glucuronide diffusion extracellular to periplasm, no gene assigned.
- galactitol [extracellular space] -> galactitol [periplasm]. galactitol diffusion extracellular to periplasm, no gene assigned.
- galactitol [periplasm] -> galactitol [extracellular space]. galactitol diffusion extracellular to periplasm, no gene assigned.
- 2-Hydroxycarbamazepine [extracellular space] -> 2-Hydroxycarbamazepine [periplasm]. 2-Hydroxycarbamazepine diffusion extracellular to periplasm, no gene assigned.
- 2-Hydroxycarbamazepine [periplasm] -> 2-Hydroxycarbamazepine [extracellular space]. 2-Hydroxycarbamazepine diffusion extracellular to periplasm, no gene assigned.
- 2-Hydroxymetronidazole Glucuronide [extracellular space] -> 2-Hydroxymetronidazole Glucuronide [periplasm]. 2-Hydroxymetronidazole Glucuronide diffusion extracellular to periplasm, no gene assigned.
- 2-Hydroxymetronidazole Glucuronide [periplasm] -> 2-Hydroxymetronidazole Glucuronide [extracellular space]. 2-Hydroxymetronidazole Glucuronide diffusion extracellular to periplasm, no gene assigned.
- 2-Hydroxymetronidazole [extracellular space] -> 2-Hydroxymetronidazole [periplasm]. 2-Hydroxymetronidazole diffusion extracellular to periplasm, no gene assigned.
- 2-Hydroxymetronidazole [periplasm] -> 2-Hydroxymetronidazole [extracellular space]. 2-Hydroxymetronidazole diffusion extracellular to periplasm, no gene assigned.
- 3-hydroxy S-ibuprofen-glucuronide [extracellular space] -> 3-hydroxy S-ibuprofen-glucuronide [periplasm]. 3-hydroxy S-ibuprofen-glucuronide diffusion extracellular to periplasm, no gene assigned.
- 3-hydroxy S-ibuprofen-glucuronide [periplasm] -> 3-hydroxy S-ibuprofen-glucuronide [extracellular space]. 3-hydroxy S-ibuprofen-glucuronide diffusion extracellular to periplasm, no gene assigned.
- 3-hydroxy S-ibuprofen [extracellular space] -> 3-hydroxy S-ibuprofen [periplasm]. 3-hydroxy S-ibuprofen diffusion extracellular to periplasm, no gene assigned.
- 3-hydroxy S-ibuprofen [periplasm] -> 3-hydroxy S-ibuprofen [extracellular space]. 3-hydroxy S-ibuprofen diffusion extracellular to periplasm, no gene assigned.
- 3-methoxy-acetaminophen [extracellular space] -> 3-methoxy-acetaminophen [periplasm]. 3-methoxy-acetaminophen diffusion extracellular to periplasm, no gene assigned.
- 3-methoxy-acetaminophen [periplasm] -> 3-methoxy-acetaminophen [extracellular space]. 3-methoxy-acetaminophen diffusion extracellular to periplasm, no gene assigned.
- 3-Hydroxy Carbamazepine Glucuronide [extracellular space] -> 3-Hydroxy Carbamazepine Glucuronide [periplasm]. 3-Hydroxy Carbamazepine Glucuronide diffusion extracellular to periplasm, no gene assigned.
- 3-Hydroxy Carbamazepine Glucuronide [periplasm] -> 3-Hydroxy Carbamazepine Glucuronide [extracellular space]. 3-Hydroxy Carbamazepine Glucuronide diffusion extracellular to periplasm, no gene assigned.
- 3-Hydroxycarbamazepine [extracellular space] -> 3-Hydroxycarbamazepine [periplasm]. 3-Hydroxycarbamazepine diffusion extracellular to periplasm, no gene assigned.
- 3-Hydroxycarbamazepine [periplasm] -> 3-Hydroxycarbamazepine [extracellular space]. 3-Hydroxycarbamazepine diffusion extracellular to periplasm, no gene assigned.
- 3-Hydroxydesloratadine Glucuronide [extracellular space] -> 3-Hydroxydesloratadine Glucuronide [periplasm]. 3-Hydroxydesloratadine Glucuronide diffusion extracellular to periplasm, no gene assigned.
- 3-Hydroxydesloratadine Glucuronide [periplasm] -> 3-Hydroxydesloratadine Glucuronide [extracellular space]. 3-Hydroxydesloratadine Glucuronide diffusion extracellular to periplasm, no gene assigned.
- H+ [periplasm] + Uridine [periplasm] -> H+ [cytosol] + Uridine [cytosol]. Uridine Transport in via Proton Symport Reversible, periplasmatic, no gene assigned.
- H+ [cytosol] + Uridine [cytosol] -> H+ [periplasm] + Uridine [periplasm]. Uridine Transport in via Proton Symport Reversible, periplasmatic, no gene assigned.
- Uridine [periplasm] -> Uridine [extracellular space]. Uridine diffusion extracellular to periplasm, no gene assigned.
- Uridine [extracellular space] -> Uridine [periplasm]. Uridine diffusion extracellular to periplasm, no gene assigned.
- H+ [extracellular space] + Uridine [extracellular space] -> H+ [cytosol] + Uridine [cytosol]. Uridine Transport in via Proton Symport Reversible, encoded by 411902.9.peg.3010. MetaNetX MNXR5310.
- H+ [cytosol] + Uridine [cytosol] -> H+ [extracellular space] + Uridine [extracellular space]. Uridine Transport in via Proton Symport Reversible, encoded by 411902.9.peg.3010. MetaNetX MNXR5310.
- Isosorbide 5-Mononitrate 2-Beta-D-Glucuronide [extracellular space] -> Isosorbide 5-Mononitrate 2-Beta-D-Glucuronide [periplasm]. Isosorbide 5-Mononitrate 2-Beta-D-Glucuronide diffusion extracellular to periplasm, no gene assigned.
- Isosorbide 5-Mononitrate 2-Beta-D-Glucuronide [periplasm] -> Isosorbide 5-Mononitrate 2-Beta-D-Glucuronide [extracellular space]. Isosorbide 5-Mononitrate 2-Beta-D-Glucuronide diffusion extracellular to periplasm, no gene assigned.
- Dihydroxyvoriconazole Glucuronide [extracellular space] -> Dihydroxyvoriconazole Glucuronide [periplasm]. Dihydroxyvoriconazole Glucuronide diffusion extracellular to periplasm, no gene assigned.
- Dihydroxyvoriconazole Glucuronide [periplasm] -> Dihydroxyvoriconazole Glucuronide [extracellular space]. Dihydroxyvoriconazole Glucuronide diffusion extracellular to periplasm, no gene assigned.
- Desmethylastemizole [extracellular space] -> Desmethylastemizole [periplasm]. Desmethylastemizole diffusion extracellular to periplasm, no gene assigned.
- Desmethylastemizole [periplasm] -> Desmethylastemizole [extracellular space]. Desmethylastemizole diffusion extracellular to periplasm, no gene assigned.
- Hesperetin 7-O-Glucuronide 3-Sulfate [extracellular space] -> Hesperetin 7-O-Glucuronide 3-Sulfate [periplasm]. Hesperetin 7-O-Glucuronide 3-Sulfate diffusion extracellular to periplasm, no gene assigned.
- Hesperetin 7-O-Glucuronide 3-Sulfate [periplasm] -> Hesperetin 7-O-Glucuronide 3-Sulfate [extracellular space]. Hesperetin 7-O-Glucuronide 3-Sulfate diffusion extracellular to periplasm, no gene assigned.
- Dextrin [extracellular space] -> Dextrin [periplasm]. Dextrin diffusion extracellular to periplasm, no gene assigned.
- Dextrin [periplasm] -> Dextrin [extracellular space]. Dextrin diffusion extracellular to periplasm, no gene assigned.
- Hesperetin 7-O-Glucuronide (Aglycone Of Hesperidin) [extracellular space] -> Hesperetin 7-O-Glucuronide (Aglycone Of Hesperidin) [periplasm]. Hesperetin 7-O-Glucuronide (Aglycone Of Hesperidin) diffusion extracellular to periplasm, no gene assigned.
- Hesperetin 7-O-Glucuronide (Aglycone Of Hesperidin) [periplasm] -> Hesperetin 7-O-Glucuronide (Aglycone Of Hesperidin) [extracellular space]. Hesperetin 7-O-Glucuronide (Aglycone Of Hesperidin) diffusion extracellular to periplasm, no gene assigned.
- Digoxin 16-Glucuronide [extracellular space] -> Digoxin 16-Glucuronide [periplasm]. Digoxin 16-Glucuronide diffusion extracellular to periplasm, no gene assigned.
- Digoxin 16-Glucuronide [periplasm] -> Digoxin 16-Glucuronide [extracellular space]. Digoxin 16-Glucuronide diffusion extracellular to periplasm, no gene assigned.
- Hesperetin 7-O-Sulfate [extracellular space] -> Hesperetin 7-O-Sulfate [periplasm]. Hesperetin 7-O-Sulfate diffusion extracellular to periplasm, no gene assigned.
- Hesperetin 7-O-Sulfate [periplasm] -> Hesperetin 7-O-Sulfate [extracellular space]. Hesperetin 7-O-Sulfate diffusion extracellular to periplasm, no gene assigned.
- Digoxin [extracellular space] -> Digoxin [periplasm]. Digoxin diffusion extracellular to periplasm, no gene assigned.
- Digoxin [periplasm] -> Digoxin [extracellular space]. Digoxin diffusion extracellular to periplasm, no gene assigned.
- Digoxin [extracellular space] + H+ [extracellular space] -> Digoxin [cytosol] + H+ [cytosol]. Digoxin transport in via proton symport reversible, no gene assigned.
- Digoxin [cytosol] + H+ [cytosol] -> Digoxin [extracellular space] + H+ [extracellular space]. Digoxin transport in via proton symport reversible, no gene assigned.
- Hesperetin [extracellular space] -> Hesperetin [periplasm]. Hesperetin diffusion extracellular to periplasm, no gene assigned.
- Hesperetin [periplasm] -> Hesperetin [extracellular space]. Hesperetin diffusion extracellular to periplasm, no gene assigned.
- Deleobuvir Glucuronide [extracellular space] -> Deleobuvir Glucuronide [periplasm]. Deleobuvir Glucuronide diffusion extracellular to periplasm, no gene assigned.
- Deleobuvir Glucuronide [periplasm] -> Deleobuvir Glucuronide [extracellular space]. Deleobuvir Glucuronide diffusion extracellular to periplasm, no gene assigned.
- ibuprofen acyl glucuronide [extracellular space] -> ibuprofen acyl glucuronide [periplasm]. ibuprofen acyl glucuronide diffusion extracellular to periplasm, no gene assigned.
- ibuprofen acyl glucuronide [periplasm] -> ibuprofen acyl glucuronide [extracellular space]. ibuprofen acyl glucuronide diffusion extracellular to periplasm, no gene assigned.
- 5-Methylthioadenosine [periplasm] -> 5-Methylthioadenosine [cytosol]. Transport of 5-S-Methyl-5-Thioadenosine, periplasmatic, no gene assigned.
- 5-Methylthioadenosine [cytosol] -> 5-Methylthioadenosine [periplasm]. Transport of 5-S-Methyl-5-Thioadenosine, periplasmatic, no gene assigned.
- 5-Methylthioadenosine [periplasm] -> 5-Methylthioadenosine [extracellular space]. 5-Methylthioadenosine diffusion extracellular to periplasm, no gene assigned.
- 5-Methylthioadenosine [extracellular space] -> 5-Methylthioadenosine [periplasm]. 5-Methylthioadenosine diffusion extracellular to periplasm, no gene assigned.
- Deleobuvir [extracellular space] -> Deleobuvir [periplasm]. Deleobuvir diffusion extracellular to periplasm, no gene assigned.
- Deleobuvir [periplasm] -> Deleobuvir [extracellular space]. Deleobuvir diffusion extracellular to periplasm, no gene assigned.
- ibuprofen-S [extracellular space] -> ibuprofen-S [periplasm]. ibuprofen-S diffusion extracellular to periplasm, no gene assigned.
- ibuprofen-S [periplasm] -> ibuprofen-S [extracellular space]. ibuprofen-S diffusion extracellular to periplasm, no gene assigned.
- L-iduronate [extracellular space] -> L-iduronate [periplasm]. L-iduronate diffusion extracellular to periplasm, no gene assigned.
- L-iduronate [periplasm] -> L-iduronate [extracellular space]. L-iduronate diffusion extracellular to periplasm, no gene assigned.
- 5-O-Desmethyl Donepezil [extracellular space] -> 5-O-Desmethyl Donepezil [periplasm]. 5-O-Desmethyl Donepezil diffusion extracellular to periplasm, no gene assigned.
- 5-O-Desmethyl Donepezil [periplasm] -> 5-O-Desmethyl Donepezil [extracellular space]. 5-O-Desmethyl Donepezil diffusion extracellular to periplasm, no gene assigned.
- 6-O-Desmethyldonepezil [extracellular space] -> 6-O-Desmethyldonepezil [periplasm]. 6-O-Desmethyldonepezil diffusion extracellular to periplasm, no gene assigned.